Sco-GEM (hongzhonglu/AlphaGEM): Pantothenate and CoA biosynthesis
Organism: Streptomyces coelicolor A3(2)
10 reactions and 3 genes.
The model file names no subsystems; reactions are grouped by the subsystem or pathway that their identifiers have in BiGG, VMH, KEGG or MetaCyc, so a group may be only a fragment of its pathway.

1. acyl-carrier protein synthase (actinorhodin) (ACPSact), EC 2.7.8.7
   apoprotein [acyl carrier protein] (ACT) + CoA → acyl carrier protein (specific to actinorhodin PKS) + H+ + Adenosine 3',5'-bisphosphate  (cytoplasm)
   Genes: acpS [SCO4744]
   KEGG R01625; MetaNetX MNXR107095

2. acyl-carrier-protein phosphodiesterase (actinorhodin) (ACPpdsact), EC 3.1.4.14
   acyl carrier protein (specific to actinorhodin PKS) + H2O → apoprotein [acyl carrier protein] (ACT) + H+ + Pantetheine 4'-phosphate  (cytoplasm)
   Genes: azoR [SCO0046]
   KEGG R01623; MetaNetX MNXR139055, MNXR107094

3. acyl-carrier protein synthase (calcium-dependent antibiotics) (ACPScda), EC 2.7.8.7
   apoprotein [acyl carrier protein] (CDA) + CoA → acyl carrier protein (specific to CDA) + H+ + Adenosine 3',5'-bisphosphate  (cytoplasm)
   Genes: SCO6673
   KEGG R01625; MetaNetX MNXR107095

4. acyl-carrier-protein phosphodiesterase (calcium-dependent antibiotics) (ACPpdscda), EC 3.1.4.14
   acyl carrier protein (specific to CDA) + H2O → apoprotein [acyl carrier protein] (CDA) + H+ + Pantetheine 4'-phosphate  (cytoplasm)
   Genes: azoR [SCO0046]
   KEGG R01623; MetaNetX MNXR139055, MNXR107094

5. acyl-carrier protein synthase (redL) (ACPSredL), EC 2.7.8.7
   apoprotein [acyl carrier protein] (RED - redL) + CoA → acyl carrier protein (specific to RED(redL)) + H+ + Adenosine 3',5'-bisphosphate  (cytoplasm)
   Genes: acpS [SCO4744]
   KEGG R01625; MetaNetX MNXR107095

6. acyl-carrier-protein phosphodiesterase (redL) (ACPpdsredL), EC 3.1.4.14
   acyl carrier protein (specific to RED(redL)) + H2O → apoprotein [acyl carrier protein] (RED - redL) + H+ + Pantetheine 4'-phosphate  (cytoplasm)
   Genes: azoR [SCO0046]
   KEGG R01623; MetaNetX MNXR139055, MNXR107094

7. acyl-carrier protein synthase (redN) (ACPSredN), EC 2.7.8.7
   apoprotein [acyl carrier protein] (RED - redN) + CoA → acyl carrier protein (specific to RED(redN)) + H+ + Adenosine 3',5'-bisphosphate  (cytoplasm)
   Genes: acpS [SCO4744]
   KEGG R01625; MetaNetX MNXR107095

8. acyl-carrier-protein phosphodiesterase (redN) (ACPpdsredN), EC 3.1.4.14
   acyl carrier protein (specific to RED(redN)) + H2O → apoprotein [acyl carrier protein] (RED - redN) + H+ + Pantetheine 4'-phosphate  (cytoplasm)
   Genes: azoR [SCO0046]
   KEGG R01623; MetaNetX MNXR139055, MNXR107094

9. acyl-carrier protein synthase (redQ) (ACPSredQ), EC 2.7.8.7
   apoprotein [acyl carrier protein] (RED - redQ) + CoA → acyl carrier protein (specific to RED(redQ)) + H+ + Adenosine 3',5'-bisphosphate  (cytoplasm)
   Genes: acpS [SCO4744]
   KEGG R01625; MetaNetX MNXR107095

10. acyl-carrier-protein phosphodiesterase (redQ) (ACPpdsredQ), EC 3.1.4.14
   acyl carrier protein (specific to RED(redQ)) + H2O → apoprotein [acyl carrier protein] (RED - redQ) + H+ + Pantetheine 4'-phosphate  (cytoplasm)
   Genes: azoR [SCO0046]
   KEGG R01623; MetaNetX MNXR139055, MNXR107094

Genes: acpS, SCO6673, azoR